Valine, leucine and isoleucine degradation in Firmicutes bacterium CAG:555 (metagenomic species pangenome msp_0734)
Subsystem of Gut microbiome atlas model msp_0734, a genome-scale metabolic model of Firmicutes bacterium CAG:555 (metagenomic species pangenome msp_0734). It holds 9 reactions.
The model file names no subsystems; reactions are grouped by the subsystem or pathway that their identifiers have in BiGG, VMH, KEGG or MetaCyc, so a group may be only a fragment of its pathway.

1. L-Leucine:2-oxoglutarate aminotransferase (rxn00806), EC 2.6.1.42, 2.6.1.6, 2.6.1.67
   2-Oxoglutarate + L-Leucine <-> L-Glutamate + 4MOP  (cytosol)

2. L-Valine:2-oxoglutarate aminotransferase (rxn00903), EC 2.6.1.42, 2.6.1.6
   2-Oxoglutarate + L-Valine <-> L-Glutamate + 3-Methyl-2-oxobutanoate  (cytosol)

3. L-Isoleucine:2-oxoglutarate aminotransferase (rxn01575), EC 2.6.1.42
   2-Oxoglutarate + L-Isoleucine <-> L-Glutamate + 3MOP  (cytosol)

4. Propanoyl-CoA:carbon-dioxide ligase (ADP-forming) (rxn01355), EC 6.4.1.3
   ATP + Propionyl-CoA + H2CO3 -> ADP + Phosphate + H+ + D-methylmalonyl-CoA  (cytosol)

5. (S)-Methylmalonate semialdehyde:NAD+ oxidoreductase (rxn02729), EC 1.2.1.3
   H2O + NAD + 3-Oxo-2-methylpropanoate -> NADH + 2 H+ + Methylmalonate  (cytosol)

6. 3-Hydroxyisopentyl-CoA hydro-lyase (rxn02888), EC 4.2.1.17
   3-Hydroxyisovaleryl-CoA -> H2O + Dimethylacryloyl-CoA  (cytosol)

7. 3-Methylbutanoyl-CoA:(acceptor) 2,3-oxidoreductase (rxn02866), EC 1.3.99.3, 1.3.99.10
   FADH2 + Dimethylacryloyl-CoA -> FAD + Isovaleryl-CoA  (cytosol)

8. (2S,3S)-3-Hydroxy-2-methylbutanoyl-CoA hydro-liase (rxn02934), EC 4.2.1.17
   2-methyl-3-hydroxy-butyryl-CoA <-> H2O + Tiglyl-CoA  (cytosol)

9. (S)-3-Hydroxyisobutyryl-CoA hydro-lyase (rxn02949), EC 4.2.1.17
   H2O + Methacrylyl-CoA <-> (S)-3-Hydroxyisobutyryl-CoA  (cytosol)